Naphthalene degradation in Rhodobacter capsulatus (strain ATCC BAA-309 / NBRC 16581 / SB1003)
Subsystem of Path2Models BMID000000141391, a genome-scale metabolic model of Rhodobacter capsulatus (strain ATCC BAA-309 / NBRC 16581 / SB1003). It holds 6 reactions and 3 genes.
The model assigns no subsystems; reactions are grouped by the KEGG pathway of their KEGG reaction, so a group may be only a fragment of its pathway. Arrows are two-way because the pipeline did not curate directions.

1. salicylate,NADH:oxygen oxidoreductase (1-hydroxylating, decarboxylating), EC 1.14.13.1
   2 H(+) + NADH(2-) + salicylate + dioxygen <-> CO(2) + catechol + H2O + NAD(+)  (intracellular)
   Genes: RCAP_RS12010 or MetaCyc_GJIY_2459_MONOMER
   KEGG R00818

2. salicylate,NADH:oxygen oxidoreductase (1-hydroxylating,decarboxylating), EC 1.14.13.1
   H(+) + H(+) + NADH(2-) + dioxygen + 3-methylsalicylate <-> 3-methylcatechol + CO(2) + H2O + NAD(+)  (intracellular)
   Genes: RCAP_RS12010
   KEGG R06915

3. salicylate,NADH:oxygen oxidoreductase (1-hydroxylating,decarboxylating), EC 1.14.13.1
   H(+) + H(+) + NADH(2-) + dioxygen + 4-Hydroxymethylsalicylate <-> 4-Hydroxymethylcatechol + CO(2) + H2O + NAD(+)  (intracellular)
   Genes: RCAP_RS12010
   KEGG R06936

4. salicylate,NADH:oxygen oxidoreductase (1-hydroxylating,decarboxylating), EC 1.14.13.1
   2 H(+) + NADH(2-) + dioxygen + 4-methylsalicylate <-> CO(2) + H2O + NAD(+) + 4-methylcatechol  (intracellular)
   Genes: RCAP_RS12010 or MetaCyc_GJIY_2459_MONOMER
   KEGG R06939

5. 1-hydroxymethylnaphthalene:NAD+ oxidoreductase, EC 1.1.1.1
   H(+) + NADH(2-) + 1-naphthaldehyde <-> (1-naphthyl)methanol + NAD(+)  (intracellular)
   Genes: RCAP_RS04350
   KEGG R06917

6. (2-naphthyl)methanol:NAD+ oxidoreductase, EC 1.1.1.1, 1.1.1.90
   H(+) + NADH(2-) + 2-naphthaldehyde <-> (2-naphthyl)methanol + NAD(+)  (intracellular)
   Genes: RCAP_RS04350
   KEGG R06927

Genes: RCAP_RS12010, MetaCyc_GJIY_2459_MONOMER, RCAP_RS04350